Clostridium sp. L2-50 (cgj-tang/MAMBO_MCMC_run): Methionine and cysteine metabolism
Organism: Clostridium sp.
5 reactions and 7 genes.
The model file names no subsystems; reactions are grouped by the subsystem or pathway that their identifiers have in BiGG, VMH, KEGG or MetaCyc, so a group may be only a fragment of its pathway.

1. S-adenosylhomocysteine nucleosidase reversible, EC 3.2.2.9
   S-Adenosyl-L-homocysteine + H2O <-> Adenine + S-Ribosyl-L-homocysteine  (cytosol)
   Genes: 0000000.0.peg.589 [g44]

2. 5-MethyltetrahydrofolateL-homocysteine S-methyltransferase, EC 2.1.1.13
   5-Methyltetrahydrofolate + L-homocysteine <-> H+ + L-methionine + 5,6,7,8-Tetrahydrofolate  (cytosol)
   Genes: 411489.7.peg.824 [g315]

3. Serine acetyltransferase (EC 2.3.1.30)
   Acetyl-CoA + L-serine -> O-Acetyl-L-serine + CoA  (cytosol)
   Genes: 411489.7.peg.2161 [g427] or 411489.7.peg.44 [g428]

4. cysteine synthase (Thiosulfate), EC 2.5.1.47
   O-Acetyl-L-serine + Reduced thioredoxin + thiosulfate(2-) <-> acetate + L-cysteine + H+ + Sulfite + Oxidized thioredoxin  (cytosol)
   Genes: 411489.7.peg.2218 [g120] or 411489.7.peg.258 [g121]

5. O-succinylhomoserine lyase reversible, EC 4.2.99.9
   L-cysteine + O-Succinyl-L-homoserine <-> L-cystathionine + H+ + Succinate  (cytosol)
   Genes: 411489.7.peg.2220 [g310]

Genes: 0000000.0.peg.589, 411489.7.peg.2218, 411489.7.peg.258, 411489.7.peg.824, 411489.7.peg.2161, 411489.7.peg.44, 411489.7.peg.2220